Pathway: Metabolic pathways - Prodigiosinella aquatilis (part 8 of 9)
KEGG pathway prod01100
Organism: Prodigiosinella aquatilis (Prokaryotes > Bacteria > Enterobacteria > Prodigiosinella)
Genes are placed on KEGG's reference pathway by orthology. The organism may not use every step.

Further reactions
beta-D-Glucoside <=> D-Glucose. beta-D-Glucoside + H2O <=> D-Glucose + ROH (R03527, EC 3.2.1.21). Catalysed by beta-glucosidase: bglX, PCO85_13250.
D-Glucuronolactone <=> D-Glucarate. D-Glucuronolactone + NAD+ + 2 H2O <=> D-Glucarate + NADH + H+ (R02957, EC 1.2.1.3). Catalysed by aldehyde dehydrogenase (NAD+): PCO85_13635.
D-Glucarate <=> 5-Dehydro-4-deoxy-D-glucarate. D-Glucarate <=> 5-Dehydro-4-deoxy-D-glucarate + H2O (R02752, EC 4.2.1.40). Catalysed by glucarate dehydratase: gudD (PCO85_18265).
5-Dehydro-4-deoxy-D-glucarate <=> 2-Hydroxy-3-oxopropanoate. 5-Dehydro-4-deoxy-D-glucarate <=> Pyruvate + 2-Hydroxy-3-oxopropanoate (R02754, EC 4.1.2.20). Catalysed by 2-dehydro-3-deoxyglucarate aldolase: garL.
D-Glucarate <=> 2-Dehydro-3-deoxy-D-glucarate. D-Glucarate <=> 2-Dehydro-3-deoxy-D-glucarate + H2O (R08056, EC 4.2.1.40). Catalysed by glucarate dehydratase: gudD.
L-Gulonate <=> D-Fructuronate. L-Gulonate + NAD+ <=> D-Fructuronate + NADH + H+ (R10848, EC 1.1.1.380). Catalysed by L-gulonate 5-dehydrogenase: PCO85_04555.
3-Dehydro-L-gulonate <=> (4R,5S)-4,5,6-Trihydroxy-2,3-dioxohexanoate. 3-Dehydro-L-gulonate + NAD+ <=> (4R,5S)-4,5,6-Trihydroxy-2,3-dioxohexanoate + NADH + H+ (R02637, EC 1.1.1.130). Catalysed by 3-dehydro-L-gulonate 2-dehydrogenase: yiaK (PCO85_02485), yiaK (PCO85_04565).
3-Dehydro-L-gulonate <=> (4R,5S)-4,5,6-Trihydroxy-2,3-dioxohexanoate. 3-Dehydro-L-gulonate + NADP+ <=> (4R,5S)-4,5,6-Trihydroxy-2,3-dioxohexanoate + NADPH + H+ (R02639, EC 1.1.1.130). Catalysed by 3-dehydro-L-gulonate 2-dehydrogenase: yiaK.
3-Dehydro-L-gulonate <=> 3-Dehydro-L-gulonate 6-phosphate. 3-Dehydro-L-gulonate + ATP <=> 3-Dehydro-L-gulonate 6-phosphate + ADP (R07127, EC 2.7.1.53). Catalysed by L-xylulokinase: PCO85_02470.
L-Xylulose <=> L-Xylulose 5-phosphate. ATP + L-Xylulose <=> ADP + L-Xylulose 5-phosphate (R01901, EC 2.7.1.53). Catalysed by L-xylulokinase: PCO85_02470.
L-Xylulose <=> L-Xylulose 1-phosphate. ATP + L-Xylulose <=> ADP + L-Xylulose 1-phosphate (R01902, EC 2.7.1.5). Catalysed by rhamnulokinase: rhaB (PCO85_02525).
L-Xylulose 1-phosphate <=> Glycolaldehyde. L-Xylulose 1-phosphate <=> Glycerone phosphate + Glycolaldehyde (R01785, EC 4.1.2.19). Catalysed by rhamnulose-1-phosphate aldolase: rhaD (PCO85_02515).
L-Arabinose <=> L-Ribulose (R01761, EC 5.3.1.4). Catalysed by L-arabinose isomerase: araA (PCO85_10875).
O-Succinyl-L-homoserine <=> 2-Oxobutanoate. O-Succinyl-L-homoserine + H2O <=> 2-Oxobutanoate + Succinate + Ammonia (R00999, EC 2.5.1.48). Catalysed by cystathionine gamma-synthase: metB.
O-Succinyl-L-homoserine <=> L-Homocysteine. O-Succinyl-L-homoserine + Hydrogen sulfide <=> L-Homocysteine + Succinate (R01288, EC 2.5.1.48). Catalysed by cystathionine gamma-synthase: metB.
Indole-3-acetaldehyde <=> Indole-3-acetate. Indole-3-acetaldehyde + NAD+ + H2O <=> Indole-3-acetate + NADH + H+ (R02678, EC 1.2.1.3). Catalysed by aldehyde dehydrogenase (NAD+): PCO85_13635.
(Indol-3-yl)acetamide <=> Indole-3-acetate. (Indol-3-yl)acetamide + H2O <=> Indole-3-acetate + Ammonia (R03096, EC 3.5.1.4). Catalysed by amidase: PCO85_18430.
3-Hydroxyanthranilate <=> Cinnavalininate. 2 3-Hydroxyanthranilate + 4 Oxygen <=> Cinnavalininate + 2 Superoxide + 2 Hydrogen peroxide + 2 H+ (R02670, EC 1.11.1.21). Catalysed by catalase-peroxidase: katG.
Nicotinate D-ribonucleotide <=> Nicotinate. Nicotinate D-ribonucleotide + Diphosphate + ADP + Orthophosphate <=> Nicotinate + 5-Phospho-alpha-D-ribose 1-diphosphate + ATP + H2O + H+ (R01724, EC 6.3.4.21). Catalysed by nicotinate phosphoribosyltransferase: pncB (PCO85_12480).
Nicotinate <=> Nicotinamide. Nicotinamide + H2O <=> Nicotinate + Ammonia (R01268, EC 3.5.1.19). Catalysed by nicotinamidase/pyrazinamidase: pncA (PCO85_10585).
Nicotinate D-ribonucleotide <=> Deamino-NAD+. Deamino-NAD+ + H2O <=> AMP + Nicotinate D-ribonucleotide (R03004, EC 3.6.1.22, 3.6.1.9). Catalysed by NAD+ diphosphatase: nudC (PCO85_01450); nucleoside triphosphate diphosphatase: mazG.
Nicotinate D-ribonucleoside <=> Nicotinate. Nicotinate D-ribonucleoside + Orthophosphate <=> Nicotinate + alpha-D-Ribose 1-phosphate + H+ (R02295, EC 2.4.2.1). Catalysed by purine-nucleoside phosphorylase: deoD.
NAD+ <=> NADP+. ATP + NAD+ <=> ADP + NADP+ (R00104, EC 2.7.1.23). Catalysed by NAD+ kinase: nadK (PCO85_04370).
NAD+ <=> NADP+. NADPH + NAD+ <=> NADP+ + NADH (R00112, EC 1.6.1.1). Catalysed by NAD(P) transhydrogenase: sthA (PCO85_21850).
NAD+ <=> Nicotinamide. NAD+ + Histone N6-acetyl-L-lysine + H2O <=> Nicotinamide + Histone-L-lysine + O-Acetyl-ADP-ribose + H+ (R10633, EC 2.3.1.286). Catalysed by NAD-dependent protein deacetylase/lipoamidase: cobB (PCO85_12560).
NAD+ <=> Nicotinamide. NAD+ + Protein N6-acetyl-L-lysine + H2O <=> Nicotinamide + Protein lysine + O-Acetyl-ADP-ribose + H+ (R10634, EC 2.3.1.286). Catalysed by NAD-dependent protein deacetylase/lipoamidase: cobB.
NAD+ <=> NADP+. NADPH + NAD+ + H+ <=> NADP+ + NADH + H+ (R13176, EC 7.1.1.1). Catalysed by proton-translocating NAD(P)+ transhydrogenase subunit alpha: pntA (PCO85_11230); proton-translocating NAD(P)+ transhydrogenase subunit beta: pntB (PCO85_11225).
dGDP <=> dGTP. dGTP + Pyruvate <=> dGDP + Phosphoenolpyruvate (R01858, EC 2.7.1.40). Catalysed by pyruvate kinase: pyk, pykF.
dGDP <=> dGMP. ATP + dGMP <=> ADP + dGDP (R02090, EC 2.7.4.8). Catalysed by guanylate kinase: gmk.
dCDP <=> dCMP. ATP + dCMP <=> ADP + dCDP (R01665, EC 2.7.4.25). Catalysed by CMP/dCMP kinase: cmk.
4-Methyl-2-oxopentanoate <=> L-Leucine. L-Leucine + H2O + NAD+ <=> 4-Methyl-2-oxopentanoate + Ammonia + NADH + H+ (R01088, EC 1.4.1.9). Catalysed by leucine dehydrogenase: PCO85_04775.
2-(alpha-D-Mannosyl)-3-phosphoglycerate <=> 2-O-(alpha-D-Mannosyl)-D-glycerate. 2-(alpha-D-Mannosyl)-3-phosphoglycerate + H2O <=> 2-O-(alpha-D-Mannosyl)-D-glycerate + Orthophosphate (R05790, EC 3.1.3.70). Catalysed by mannosyl-3-phosphoglycerate phosphatase: PCO85_11055.
L-Galactonate <=> D-Tagaturonate. L-Galactonate + NAD+ <=> D-Tagaturonate + NADH + H+ (R12146, EC 1.1.1.414). Catalysed by L-galactonate 5-dehydrogenase: PCO85_20265.
L-Alanine <=> D-Alanine (R00401, EC 5.1.1.1). Catalysed by alanine racemase: alr (PCO85_18815).
Formate <=> CO2. Formate + NAD+ <=> H+ + CO2 + NADH (R00519, EC 1.17.1.9). Catalysed by formate dehydrogenase major subunit: fdnG (PCO85_14840); formate dehydrogenase iron-sulfur subunit: fdxH (PCO85_14835); formate dehydrogenase subunit gamma: fdoI (PCO85_14830).
L-Citrulline <=> L-Arginine. L-Arginine + H2O <=> L-Citrulline + Ammonia (R00552, EC 3.5.3.6). Catalysed by arginine deiminase: arcA (PCO85_13525).
4-Guanidinobutanamide <=> 4-Guanidinobutanoate. 4-Guanidinobutanamide + H2O <=> 4-Guanidinobutanoate + Ammonia (R03180, EC 3.5.1.4). Catalysed by amidase: PCO85_18430.
L-Arginine <=> D-Arginine (R00567, EC 5.1.1.10). Catalysed by amino-acid racemase: PCO85_07015.
D-Arginine <=> 5-Guanidino-2-oxopentanoate. D-Arginine + 2-Oxo acid <=> 5-Guanidino-2-oxopentanoate + D-Amino acid (R02924, EC 2.6.1.21). Catalysed by D-alanine transaminase: PCO85_15425.
Indole <=> L-Tryptophan. L-Tryptophan + H2O <=> Indole + Pyruvate + Ammonia (R00673, EC 4.1.99.1). Catalysed by tryptophanase: tnaA (PCO85_19485).
Indole <=> L-Tryptophan. L-Serine + Indole <=> L-Tryptophan + H2O (R00674, EC 4.2.1.20). Catalysed by tryptophan synthase alpha chain: trpA.
3-Dehydroshikimate <=> Shikimate. Shikimate + NAD+ <=> 3-Dehydroshikimate + NADH + H+ (R06847, EC 1.1.1.282). Catalysed by quinate/shikimate dehydrogenase: ydiB.
Pyridoxal phosphate <=> Pyridoxamine phosphate. Pyridoxamine phosphate + H2O + Oxygen <=> Pyridoxal phosphate + Ammonia + Hydrogen peroxide (R00277, EC 1.4.3.5). Catalysed by pyridoxamine 5'-phosphate oxidase: pdxH.
Pyridoxamine phosphate <=> Pyridoxamine. ATP + Pyridoxamine <=> ADP + Pyridoxamine phosphate (R02493, EC 2.7.1.35). Catalysed by pyridoxine kinase: pdxY.
D-Gluconic acid <=> D-Glucono-1,5-lactone. D-Glucono-1,5-lactone + H2O <=> D-Gluconic acid (R01519, EC 3.1.1.17). Catalysed by gluconolactonase: PCO85_19840.
D-Gluconic acid <=> 6-Phospho-D-gluconate. ATP + D-Gluconic acid <=> ADP + 6-Phospho-D-gluconate (R01737, EC 2.7.1.12). Catalysed by gluconokinase: PCO85_21335, PCO85_21480.
2-Dehydro-3-deoxy-D-gluconate <=> (4S)-4,6-Dihydroxy-2,5-dioxohexanoate. 2-Dehydro-3-deoxy-D-gluconate + NAD+ <=> (4S)-4,6-Dihydroxy-2,5-dioxohexanoate + NADH + H+ (R01542, EC 1.1.1.127). Catalysed by 2-dehydro-3-deoxy-D-gluconate 5-dehydrogenase: kduD (PCO85_10360).
O-Phospho-L-serine <=> L-Cysteine. O-Phospho-L-serine + Hydrogen sulfide <=> L-Cysteine + Orthophosphate (R07274, EC 2.5.1.47). Catalysed by cysteine synthase: cysK, PCO85_04755, PCO85_06535.
Thiamine <=> Thiamin monophosphate. ATP + Thiamine <=> ADP + Thiamin monophosphate (R02134, EC 2.7.1.89). Catalysed by thiamine kinase: PCO85_12640.
Thymine <=> Thymidine. Thymidine + Orthophosphate <=> Thymine + 2-Deoxy-D-ribose 1-phosphate (R01570, EC 2.4.2.2, 2.4.2.4). Catalysed by thymidine phosphorylase: deoA (PCO85_03540); purine/pyrimidine-nucleoside phosphorylase: ppnP.
dTTP <=> dTMP. dTTP + H2O <=> dTMP + Diphosphate (R11323, EC 3.6.1.9). Catalysed by nucleoside triphosphate diphosphatase: mazG.
dTMP <=> Thymine. dTMP + H2O <=> Thymine + 2-Deoxy-D-ribose 1-phosphate (R12956, EC 3.2.2.10). Catalysed by pyrimidine/purine-5'-nucleotide nucleosidase: ppnN.
Thymidine <=> dTMP. dTMP + H2O <=> Thymidine + Orthophosphate (R01569, EC 3.1.3.89). Catalysed by 5'-deoxynucleotidase: yfbR.
7,8-Diaminononanoate <=> 8-Amino-7-(carboxyamino)nonanoate. 7,8-Diaminononanoate + CO2 <=> 8-Amino-7-(carboxyamino)nonanoate (R12933, EC 6.3.3.3). Catalysed by dethiobiotin synthetase: bioD.
3-Hydroxypimeloyl-CoA <=> 3-Oxopimeloyl-CoA. 3-Hydroxypimeloyl-CoA + NAD+ <=> 3-Oxopimeloyl-CoA + NADH + H+ (R05305, EC 1.1.1.35). Catalysed by 3-hydroxyacyl-CoA dehydrogenase / enoyl-CoA hydratase / 3-hydroxybutyryl-CoA epimerase: fadJ; 3-hydroxyacyl-CoA dehydrogenase / enoyl-CoA hydratase / 3-hydroxybutyryl-CoA epimerase / enoyl-CoA isomerase: fadB.
3-Oxopimeloyl-CoA <=> Glutaryl-CoA. 3-Oxopimeloyl-CoA + CoA <=> Glutaryl-CoA + Acetyl-CoA (R05586, EC 2.3.1.16). Catalysed by acetyl-CoA acyltransferase: fadA, fadI.
Biotin <=> Biotinyl-5'-AMP. ATP + Biotin <=> Diphosphate + Biotinyl-5'-AMP (R01074, EC 6.3.4.15). Catalysed by BirA family transcriptional regulator, biotin operon repressor / biotin---[acetyl-CoA-carboxylase] ligase: birA (PCO85_01325).
Biotinyl-5'-AMP <=> Holo-[carboxylase]. Biotinyl-5'-AMP + Apo-[carboxylase] <=> AMP + Holo-[carboxylase] (R05145, EC 6.3.4.15). Catalysed by BirA family transcriptional regulator, biotin operon repressor / biotin---[acetyl-CoA-carboxylase] ligase: birA.
(S)-Allantoin <=> (R)(-)-Allantoin (R03925, EC 5.1.99.3). Catalysed by allantoin racemase: PCO85_17950.
Allantoate <=> (S)-Ureidoglycine. Allantoate + H2O <=> (S)-Ureidoglycine + Ammonia + CO2 (R02423, EC 3.5.3.9). Catalysed by allantoate deiminase: hpxK (PCO85_17890).
Urea <=> Urea-1-carboxylate. ATP + Urea + HCO3- <=> ADP + Orthophosphate + Urea-1-carboxylate (R00774, EC 6.3.4.6). Catalysed by urea/guanidine carboxylase: uca (PCO85_00840), PCO85_08375.
HCO3- <=> CO2. HCO3- + H+ <=> CO2 + H2O (R10092, EC 4.2.1.1). Catalysed by carbonic anhydrase: can (PCO85_17005).
(S)-Ureidoglycine <=> Glycine. (S)-Ureidoglycine + Glyoxylate <=> Glycine + Oxalureate (R10908, EC 2.6.1.112). Catalysed by (S)-ureidoglycine---glyoxylate transaminase: PCO85_17895.
Maltose <=> D-Glucose. Maltose + H2O <=> 2 D-Glucose (R00028, EC 3.2.1.20). Catalysed by alpha-glucosidase: PCO85_12605.
Maltose <=> D-Glucose. Amylose + n D-Glucose <=> n Maltose (R05196, EC 2.4.1.25). Catalysed by 4-alpha-glucanotransferase: malQ.
S-Adenosyl-L-homocysteine <=> S-Inosyl-L-homocysteine. S-Adenosyl-L-homocysteine + H2O <=> S-Inosyl-L-homocysteine + Ammonia (R00193, EC 3.5.4.28). Catalysed by 5-methylthioadenosine/S-adenosylhomocysteine deaminase: PCO85_21585.
Tetrahydrobiopterin <=> 7,8-Dihydrobiopterin. Tetrahydrobiopterin + NADP+ <=> 7,8-Dihydrobiopterin + NADPH + H+ (R11765, EC 1.5.1.3). Catalysed by dihydrofolate reductase: folA.
Naringenin <=> Naringenin 7-O-beta-D-glucoside. Naringenin 7-O-beta-D-glucoside + H2O <=> Naringenin + beta-D-Glucose (R13081, EC 3.2.1.21). Catalysed by beta-glucosidase: bglX, PCO85_13250.
(S)-4-Hydroxymandelonitrile <=> Dhurrin. Dhurrin + H2O <=> (S)-4-Hydroxymandelonitrile + beta-D-Glucose (R10035, EC 3.2.1.21). Catalysed by beta-glucosidase: bglX, PCO85_13250.
Reduced FMN <=> Prenylated FMNH2. Dimethylallyl phosphate + Reduced FMN <=> Prenylated FMNH2 + Orthophosphate (R11225, EC 2.5.1.129). Catalysed by flavin prenyltransferase: PCO85_05055, PCO85_15120.
2-Hydroxyhepta-2,4-dienedioate <=> 2,4-Dihydroxyhept-2-enedioate. 2-Hydroxyhepta-2,4-dienedioate + H2O <=> 2,4-Dihydroxyhept-2-enedioate (R06897, EC 4.2.1.-). Catalysed by 2-oxo-hept-3-ene-1,7-dioate hydratase: hpaH (PCO85_15695).
2-Oxohept-3-enedioate <=> 2,4-Dihydroxyhept-2-enedioate. 2-Oxohept-3-enedioate + H2O <=> 2,4-Dihydroxyhept-2-enedioate (R04132, EC 4.2.1.-). Catalysed by 2-oxo-hept-3-ene-1,7-dioate hydratase: hpaH.
L-Ribulose 5-phosphate <=> L-Ribulose. ATP + L-Ribulose <=> ADP + L-Ribulose 5-phosphate (R02439, EC 2.7.1.16). Catalysed by L-ribulokinase: PCO85_10880.
S-(Hydroxymethyl)glutathione <=> S-Formylglutathione. S-(Hydroxymethyl)glutathione + NAD+ <=> S-Formylglutathione + NADH + H+ (R06983, EC 1.1.1.284). Catalysed by S-(hydroxymethyl)glutathione dehydrogenase / alcohol dehydrogenase: PCO85_08875.
S-Formylglutathione <=> Formate. S-Formylglutathione + H2O <=> Formate + Glutathione (R00527, EC 3.1.2.12). Catalysed by S-formylglutathione hydrolase: fghA (PCO85_08870).
Molybdoenzyme molybdenum cofactor <=> Guanylyl molybdenum cofactor. Molybdoenzyme molybdenum cofactor + GTP <=> Guanylyl molybdenum cofactor + Diphosphate (R11581, EC 2.7.7.77). Catalysed by molybdenum cofactor guanylyltransferase: mobA (PCO85_00085).
5-Oxoproline <=> L-Glutamate. ATP + 5-Oxoproline + 2 H2O <=> ADP + Orthophosphate + L-Glutamate (R00251, EC 3.5.2.9). Catalysed by 5-oxoprolinase (ATP-hydrolysing) subunit A: pxpA (PCO85_07315), PCO85_08360; 5-oxoprolinase (ATP-hydrolysing) subunit B: pxpB (PCO85_07305); 5-oxoprolinase (ATP-hydrolysing) subunit C: PCO85_07310.
Propanoate <=> Propanoyl-CoA. ATP + Propanoate + CoA <=> AMP + Diphosphate + Propanoyl-CoA (R00925, EC 6.2.1.1). Catalysed by acetyl-CoA synthetase: acs.
Propanoate <=> Propanoyl phosphate. ATP + Propanoate <=> ADP + Propanoyl phosphate (R01353, EC 2.7.2.1). Catalysed by acetate kinase: ackA.
Propanoate <=> Acrylic acid. Propanoate + NAD+ <=> Acrylic acid + NADH + H+ (R13136, EC 1.3.1.125). Catalysed by acrylate reductase: PCO85_04695.
D-Tagatose 6-phosphate <=> D-Tagatose 1,6-bisphosphate. D-Tagatose 6-phosphate + ATP <=> D-Tagatose 1,6-bisphosphate + ADP (R03236, EC 2.7.1.11). Catalysed by 6-phosphofructokinase 1: pfkA; 6-phosphofructokinase 2: pfkB.
D-Tagatose 1,6-bisphosphate <=> D-Glyceraldehyde 3-phosphate. D-Tagatose 1,6-bisphosphate <=> Glycerone phosphate + D-Glyceraldehyde 3-phosphate (R01069, EC 4.1.2.40). Catalysed by tagatose 1,6-diphosphate aldolase: PCO85_15630.
D-Tagatose 6-phosphate <=> D-Tagatose 1,6-bisphosphate. CTP + D-Tagatose 6-phosphate <=> CDP + D-Tagatose 1,6-bisphosphate (R03237, EC 2.7.1.11). Catalysed by 6-phosphofructokinase 1: pfkA; 6-phosphofructokinase 2: pfkB.
D-Tagatose 6-phosphate <=> D-Tagatose 1,6-bisphosphate. UTP + D-Tagatose 6-phosphate <=> UDP + D-Tagatose 1,6-bisphosphate (R03238, EC 2.7.1.11). Catalysed by 6-phosphofructokinase 1: pfkA; 6-phosphofructokinase 2: pfkB.
D-Tagatose 6-phosphate <=> D-Tagatose 1,6-bisphosphate. ITP + D-Tagatose 6-phosphate <=> IDP + D-Tagatose 1,6-bisphosphate (R03239, EC 2.7.1.11). Catalysed by 6-phosphofructokinase 1: pfkA; 6-phosphofructokinase 2: pfkB.
myo-Inositol 4-phosphate <=> myo-Inositol. myo-Inositol 4-phosphate + H2O <=> myo-Inositol + Orthophosphate (R01186, EC 3.1.3.25). Catalysed by myo-inositol-1(or 4)-monophosphatase: PCO85_11175, PCO85_16060, suhB.
Glycerone <=> Glycerone phosphate. Phosphoenolpyruvate + Glycerone <=> Pyruvate + Glycerone phosphate (R01012, EC 2.7.1.121). Catalysed by phosphoenolpyruvate---glycerone phosphotransferase subunit DhaK: PCO85_00815; phosphoenolpyruvate---glycerone phosphotransferase subunit DhaL: PCO85_00810.
Glycerone <=> Glycerol. Glycerol + NAD+ <=> Glycerone + NADH + H+ (R01034, EC 1.1.1.6). Catalysed by glycerol dehydrogenase: PCO85_16870.
Agmatine <=> N-Carbamoylputrescine. Agmatine + H2O <=> N-Carbamoylputrescine + Ammonia (R01416, EC 3.5.3.12). Catalysed by agmatine deiminase: aguA (PCO85_21965).
N-Carbamoylputrescine <=> Putrescine. N-Carbamoylputrescine + H2O <=> Putrescine + CO2 + Ammonia (R01152, EC 3.5.1.53). Catalysed by N-carbamoylputrescine amidase: aguB (PCO85_21970).
4-Aminobutyraldehyde <=> 4-Aminobutanoate. 4-Aminobutyraldehyde + NADP+ + H2O <=> 4-Aminobutanoate + NADPH + H+ (R01986, EC 1.2.1.3). Catalysed by aldehyde dehydrogenase (NAD+): PCO85_13635.
4-Aminobutyraldehyde <=> 4-Aminobutanoate. 4-Aminobutyraldehyde + NAD+ + H2O <=> 4-Aminobutanoate + NADH + H+ (R02549, EC 1.2.1.19, 1.2.1.3). Catalysed by aldehyde dehydrogenase (NAD+): PCO85_13635; aminobutyraldehyde dehydrogenase: PCO85_03600, PCO85_03625, patD.
Putrescine <=> 4-Aminobutyraldehyde. Putrescine + 2-Oxoglutarate <=> 4-Aminobutyraldehyde + L-Glutamate (R01155, EC 2.6.1.82). Catalysed by putrescine aminotransferase: PCO85_04120, ygjG.
3,4-Dihydroxymandelaldehyde <=> 3,4-Dihydroxyphenylethyleneglycol. 3,4-Dihydroxyphenylethyleneglycol + NAD+ <=> 3,4-Dihydroxymandelaldehyde + NADH + H+ (R04880, EC 1.1.1.1). Catalysed by S-(hydroxymethyl)glutathione dehydrogenase / alcohol dehydrogenase: PCO85_08875; acetaldehyde dehydrogenase / alcohol dehydrogenase: adhE; alcohol dehydrogenase: PCO85_13380.
Creatinine <=> Creatine. Creatinine + H2O <=> Creatine (R01884, EC 3.5.2.10). Catalysed by creatinine amidohydrolase: PCO85_18715.
Creatinine <=> N-Methylhydantoin. Creatinine + H2O <=> N-Methylhydantoin + Ammonia (R02922, EC 3.5.4.21). Catalysed by cytosine/creatinine deaminase: codA, PCO85_18705.
L-Glutamate 5-semialdehyde <=> L-Glutamate. L-Glutamate 5-semialdehyde + NAD+ + H2O <=> L-Glutamate + NADH + H+ (R00245, EC 1.2.1.88). Catalysed by RHH-type transcriptional regulator, proline utilization regulon repressor / proline dehydrogenase / delta 1-pyrroline-5-carboxylate dehydrogenase: putA.
3'-Phosphoadenylyl sulfate <=> Adenylyl sulfate. 3'-Phosphoadenylyl sulfate + H2O <=> Adenylyl sulfate + Orthophosphate (R00508, EC 3.1.3.7). Catalysed by 3'(2'), 5'-bisphosphate nucleotidase: cysQ (PCO85_18395).
D-Galactose <=> D-Tagatose (R13545, EC 5.3.1.4). Catalysed by L-arabinose isomerase: araA.
Lactose <=> alpha-D-Glucose + D-Galactose. Lactose + H2O <=> alpha-D-Glucose + D-Galactose (R01678, EC 3.2.1.23). Catalysed by beta-galactosidase: PCO85_13900.
Raffinose <=> Melibiose. Raffinose + H2O <=> Melibiose + D-Fructose (R02410, EC 3.2.1.26). Catalysed by beta-fructofuranosidase: PCO85_20525.
Stachyose <=> D-Gal alpha 1->6D-Gal alpha 1->6D-Glucose. Stachyose + H2O <=> D-Gal alpha 1->6D-Gal alpha 1->6D-Glucose + D-Fructose (R03635, EC 3.2.1.26). Catalysed by beta-fructofuranosidase: PCO85_20525.
sn-Glycerol 3-phosphate <=> Glycerone phosphate. sn-Glycerol 3-phosphate + NAD+ <=> Glycerone phosphate + NADH + H+ (R00842, EC 1.1.1.94). Catalysed by glycerol-3-phosphate dehydrogenase (NAD(P)+): gpsA (PCO85_00390).
sn-Glycerol 3-phosphate <=> Glycerone phosphate. sn-Glycerol 3-phosphate + NADP+ <=> Glycerone phosphate + NADPH + H+ (R00844, EC 1.1.1.94). Catalysed by glycerol-3-phosphate dehydrogenase (NAD(P)+): gpsA.
sn-Glycerol 3-phosphate <=> Glycerol. ATP + Glycerol <=> ADP + sn-Glycerol 3-phosphate (R00847, EC 2.7.1.30). Catalysed by glycerol kinase: glpK (PCO85_21935).
sn-Glycerol 3-phosphate <=> Glycerone phosphate. sn-Glycerol 3-phosphate + FAD <=> Glycerone phosphate + FADH2 (R00848, EC 1.1.5.3). Catalysed by glycerol-3-phosphate dehydrogenase: glpD (PCO85_01675), glpA (PCO85_21360); glycerol-3-phosphate dehydrogenase subunit B: glpB (PCO85_21355); glycerol-3-phosphate dehydrogenase subunit C: glpC (PCO85_21350).
sn-Glycerol 3-phosphate <=> 1-Acyl-sn-glycerol 3-phosphate. Acyl phosphate + sn-Glycerol 3-phosphate <=> 1-Acyl-sn-glycerol 3-phosphate + Orthophosphate (R12241, EC 2.3.1.275). Catalysed by acyl phosphate:glycerol-3-phosphate acyltransferase: plsY (PCO85_18350).
1-Organyl-2-lyso-sn-glycero-3-phosphocholine <=> 1-Radyl-2-acyl-sn-glycero-3-phosphocholine. 1-Radyl-2-acyl-sn-glycero-3-phosphocholine + H2O <=> 1-Organyl-2-lyso-sn-glycero-3-phosphocholine + Carboxylate (R07387, EC 3.1.1.4). Catalysed by phospholipase A1/A2: pldA.
1,2-Diacyl-sn-glycerol <=> Phosphatidate. ATP + 1,2-Diacyl-sn-glycerol <=> ADP + Phosphatidate (R02240, EC 2.7.1.107). Catalysed by diacylglycerol kinase (ATP): PCO85_02820.
N-Acetyl-D-glucosamine 6-phosphate <=> D-Glucosamine 6-phosphate. N-Acetyl-D-glucosamine 6-phosphate + H2O <=> D-Glucosamine 6-phosphate + Acetate (R02059, EC 3.5.1.25). Catalysed by N-acetylglucosamine-6-phosphate deacetylase: nagA (PCO85_07200).
N-Acetyl-D-glucosamine 6-phosphate <=> N-Acetylmuramic acid 6-phosphate. (R)-Lactate + N-Acetyl-D-glucosamine 6-phosphate <=> N-Acetylmuramic acid 6-phosphate + H2O (R08555, EC 4.2.1.126). Catalysed by N-acetylmuramic acid 6-phosphate etherase: murQ (PCO85_16640).
1-Aminocyclopropane-1-carboxylate <=> 2-Oxobutanoate. 1-Aminocyclopropane-1-carboxylate + H2O <=> 2-Oxobutanoate + Ammonia (R00997, EC 3.5.99.7). Catalysed by 1-aminocyclopropane-1-carboxylate deaminase: PCO85_22705.
Ethylene glycol <=> Glycolaldehyde. Ethylene glycol + NAD+ <=> Glycolaldehyde + NADH + H+ (R01781, EC 1.1.1.77). Catalysed by lactaldehyde reductase: fucO (PCO85_03645).
Phytic acid <=> Inositol 1,2,3,5,6-pentakisphosphate. Phytic acid + H2O <=> Inositol 1,2,3,5,6-pentakisphosphate + Orthophosphate (R03372, EC 3.1.3.26). Catalysed by 4-phytase / acid phosphatase: PCO85_00245.
Pectate <=> 4-(4-Deoxy-alpha-D-gluc-4-enuronosyl)-D-galacturonate. Pectate <=> 4-(4-Deoxy-alpha-D-gluc-4-enuronosyl)-D-galacturonate + Pectate (R02361, EC 4.2.2.2, 4.2.2.9). Catalysed by pectate lyase: PCO85_16590, PCO85_21165; pectate disaccharide-lyase: PCO85_10355; pectate disaccharide-lyase: PCO85_22815.
4-(4-Deoxy-alpha-D-gluc-4-enuronosyl)-D-galacturonate <=> 5-Dehydro-4-deoxy-D-glucuronate. 4-(4-Deoxy-alpha-D-gluc-4-enuronosyl)-D-galacturonate <=> 2 5-Dehydro-4-deoxy-D-glucuronate (R04382, EC 4.2.2.6). Catalysed by oligogalacturonide lyase: PCO85_10250.
5-Dehydro-4-deoxy-D-glucuronate <=> (4S)-4,6-Dihydroxy-2,5-dioxohexanoate (R04383, EC 5.3.1.17). Catalysed by 4-deoxy-L-threo-5-hexosulose-uronate ketol-isomerase: kduI (PCO85_10365).
Digalacturonate <=> 4-Deoxy-L-threo-hex-4-enopyranuronate. Digalacturonate <=> 4-Deoxy-L-threo-hex-4-enopyranuronate + D-Galacturonate (R13198, EC 4.2.2.6). Catalysed by oligogalacturonide lyase: PCO85_10250.
4-Deoxy-L-threo-hex-4-enopyranuronate <=> 5-Dehydro-4-deoxy-D-glucuronate (R13196, EC 4.2.99.25). Catalysed by unsaturated pyranuronate lyase: PCO85_10370.
Ethanolamine <=> Acetaldehyde. Ethanolamine <=> Acetaldehyde + Ammonia (R00749, EC 4.3.1.7). Catalysed by ethanolamine ammonia-lyase large subunit: PCO85_15075; ethanolamine ammonia-lyase small subunit: eutC (PCO85_15070).
CDP-diacylglycerol <=> Phosphatidylglycerophosphate. CDP-diacylglycerol + sn-Glycerol 3-phosphate <=> CMP + Phosphatidylglycerophosphate (R01801, EC 2.7.8.5). Catalysed by CDP-diacylglycerol---glycerol-3-phosphate 3-phosphatidyltransferase: pgsA (PCO85_08145).
Phosphatidylglycerophosphate <=> Phosphatidylglycerol. Phosphatidylglycerophosphate + H2O <=> Phosphatidylglycerol + Orthophosphate (R02029, EC 3.1.3.27). Catalysed by phosphatidylglycerophosphatase B: pgpB (PCO85_12200).
Cardiolipin <=> Phosphatidylglycerol. 2 Phosphatidylglycerol <=> Cardiolipin + Glycerol (R07390, EC 2.7.8.-). Catalysed by cardiolipin synthase A/B: clsB (PCO85_08215), cls (PCO85_10710).
D-Glucose 6-phosphate <=> D-Glucose. ATP + D-Glucose <=> ADP + D-Glucose 6-phosphate (R00299, EC 2.7.1.2). Catalysed by glucokinase: glk.
D-Glucose 6-phosphate <=> D-Fructose 6-phosphate (R00771, EC 5.3.1.9). Catalysed by glucose-6-phosphate isomerase: pgi.
D-Ornithine <=> 5-Amino-2-oxopentanoic acid. D-Ornithine + 2-Oxo acid <=> 5-Amino-2-oxopentanoic acid + D-Amino acid (R02459, EC 2.6.1.21). Catalysed by D-alanine transaminase: PCO85_15425.
Lactosylceramide <=> Glucosylceramide. Lactosylceramide + H2O <=> Glucosylceramide + D-Galactose (R03355, EC 3.2.1.23). Catalysed by beta-galactosidase: PCO85_13900.
Glutathione <=> Cys-Gly. Glutathione + H2O <=> Cys-Gly + L-Glutamate (R00494, EC 3.4.19.13). Catalysed by gamma-glutamyltranspeptidase / glutathione hydrolase: ggt (PCO85_14740).
Cys-Gly <=> Glycine + L-Cysteine. Cys-Gly + H2O <=> L-Cysteine + Glycine (R00899, EC 3.4.11.1, 3.4.11.23, 3.4.13.-). Catalysed by leucyl aminopeptidase: pepA (PCO85_02270); dipeptidase D: pepD (PCO85_17840); PepB aminopeptidase: pepB (PCO85_16500).
Glutathione <=> (5-L-Glutamyl)-L-amino acid. Glutathione + L-Amino acid <=> Cys-Gly + (5-L-Glutamyl)-L-amino acid (R01262, EC 2.3.2.2). Catalysed by gamma-glutamyltranspeptidase / glutathione hydrolase: ggt.
Glutathione <=> R-S-Glutathione. RX + Glutathione <=> Halide + R-S-Glutathione (R03522, EC 2.5.1.18). Catalysed by glutathione S-transferase: PCO85_08270, PCO85_08915, gstA (PCO85_12215).
R-S-Glutathione <=> R-S-Cysteinylglycine. R-S-Glutathione + H2O <=> R-S-Cysteinylglycine + L-Glutamate (R03916, EC 2.3.2.2). Catalysed by gamma-glutamyltranspeptidase / glutathione hydrolase: ggt.
R-S-Cysteinylglycine <=> S-Substituted L-cysteine. R-S-Cysteinylglycine + H2O <=> S-Substituted L-cysteine + Glycine (R04951, EC 3.4.11.1, 3.4.11.23, 3.4.13.-). Catalysed by leucyl aminopeptidase: pepA; dipeptidase D: pepD; PepB aminopeptidase: pepB.
Glutathione disulfide <=> Glutathione. 2 Glutathione + NADP+ <=> Glutathione disulfide + NADPH + H+ (R00115, EC 1.8.1.7). Catalysed by glutathione reductase (NADPH): gorA (PCO85_00600).
Glutathione <=> 5-Oxoproline + Cys-Gly. Glutathione <=> Cys-Gly + 5-Oxoproline (R11861, EC 4.3.2.7). Catalysed by glutathione-specific gamma-glutamylcyclotransferase: PCO85_11910.
Glutathione disulfide <=> Glutathione. Hydrogen peroxide + 2 Glutathione <=> Glutathione disulfide + 2 H2O (R00274, EC 1.11.1.9). Catalysed by glutathione peroxidase: PCO85_12550, PCO85_13330.
Pyridoxal <=> Pyridoxal phosphate. Pyridoxal phosphate + H2O <=> Pyridoxal + Orthophosphate (R00173, EC 3.1.3.74). Catalysed by pyridoxal phosphatase: PCO85_07520; sugar-phosphatase / pyridoxal phosphatase: yigL.
(R)-Malate <=> Pyruvate. (R)-Malate + NAD+ <=> Pyruvate + CO2 + NADH + H+ (R00215, EC 1.1.1.83). Catalysed by tartrate dehydrogenase/decarboxylase / D-malate dehydrogenase: PCO85_04635.
4-Hydroxy-2-oxoglutarate <=> Glyoxylate. 4-Hydroxy-2-oxoglutarate <=> Pyruvate + Glyoxylate (R00470, EC 4.1.3.42). Catalysed by 2-dehydro-3-deoxyphosphogluconate aldolase / (4S)-4-hydroxy-2-oxoglutarate aldolase: PCO85_09805.
L-Asparagine <=> L-Aspartate. L-Asparagine + H2O <=> L-Aspartate + Ammonia (R00485, EC 3.5.1.1). Catalysed by L-asparaginase: PCO85_06240, ansA (PCO85_10590); L-asparaginase / beta-aspartyl-peptidase: PCO85_00580.
L-Asparagine <=> L-Aspartate. ATP + L-Aspartate + L-Glutamine + H2O <=> AMP + Diphosphate + L-Asparagine + L-Glutamate (R00578, EC 6.3.5.4). Catalysed by asparagine synthase (glutamine-hydrolysing): asnB (PCO85_07190), asnB (PCO85_08020), PCO85_11590.
ITP <=> IDP. ITP + H2O <=> IDP + Orthophosphate (R00719, EC 3.6.1.73). Catalysed by inosine/xanthosine triphosphatase: yjjX (PCO85_19770).
ITP <=> IMP. ITP + H2O <=> IMP + Diphosphate (R00720, EC 3.6.1.66). Catalysed by XTP/dITP diphosphohydrolase: rdgB; nucleoside triphosphate diphosphatase: mazG.
ITP <=> IDP. ATP + IDP <=> ADP + ITP (R00722, EC 2.7.4.6). Catalysed by nucleoside-diphosphate kinase: ndk.
Ethanol <=> Acetaldehyde. Ethanol + NAD+ <=> Acetaldehyde + NADH + H+ (R00754, EC 1.1.1.1). Catalysed by S-(hydroxymethyl)glutathione dehydrogenase / alcohol dehydrogenase: PCO85_08875; acetaldehyde dehydrogenase / alcohol dehydrogenase: adhE; alcohol dehydrogenase: PCO85_13380.
D-Ribose <=> D-Ribose 5-phosphate. ATP + D-Ribose <=> ADP + D-Ribose 5-phosphate (R01051, EC 2.7.1.15). Catalysed by ribokinase: rbsK (PCO85_00050), PCO85_00835.
ADP-ribose <=> D-Ribose 5-phosphate. ADP-ribose + H2O <=> AMP + D-Ribose 5-phosphate (R01054, EC 3.6.1.13, 3.6.1.-). Catalysed by ADP-ribose diphosphatase: nudF (PCO85_02130), PCO85_21535; ADP compounds hydrolase: nudE (PCO85_01825).
Butanal <=> Butanoyl-CoA. Butanal + CoA + NAD+ <=> Butanoyl-CoA + NADH + H+ (R01172, EC 1.2.1.10). Catalysed by acetaldehyde dehydrogenase / alcohol dehydrogenase: adhE; acetaldehyde dehydrogenase: PCO85_13850.
O-Acetyl-L-homoserine <=> L-Homocysteine. O-Acetyl-L-homoserine + Hydrogen sulfide <=> L-Homocysteine + Acetate (R01287, EC 2.5.1.49). Catalysed by O-acetylhomoserine (thiol)-lyase: PCO85_15280.
2-Oxosuccinamate <=> Oxaloacetate. 2-Oxosuccinamate + H2O <=> Oxaloacetate + Ammonia (R00348, EC 3.5.1.3). Catalysed by omega-amidase: PCO85_17885.
Phenyllactate <=> Phenylpyruvate. Phenyllactate + NAD+ <=> Phenylpyruvate + NADH + H+ (R01370, EC 1.1.1.237). Catalysed by hydroxycarboxylate dehydrogenase B: PCO85_12655.
Phenyllactate <=> Phenylpyruvate. Phenyllactate + NADP+ <=> Phenylpyruvate + NADPH + H+ (R01371, EC 1.1.1.237). Catalysed by hydroxycarboxylate dehydrogenase B: PCO85_12655.
Acyl-[acyl-carrier protein] <=> trans-2,3-Dehydroacyl-[acyl-carrier protein]. Acyl-[acyl-carrier protein] + NADP+ <=> trans-2,3-Dehydroacyl-[acyl-carrier protein] + NADPH + H+ (R01404, EC 1.3.1.10). Catalysed by enoyl-[acyl-carrier protein] reductase I: fabI.
